Pathway: Citrate cycle (TCA cycle) - Lysinibacillus sp. PLM2
KEGG pathway lyp00020
Organism: Lysinibacillus sp. PLM2 (Prokaryotes > Bacteria > Bacilli > Lysinibacillus)
Genes are placed on KEGG's reference pathway by orthology. The organism may not use every step.
Class: Metabolism > Carbohydrate metabolism

Citrate cycle (TCA cycle, Krebs cycle) (module M00009, complete in this genome)
1) Acetyl-CoA + Oxaloacetate <=> Citrate. Citrate + CoA <=> Acetyl-CoA + H2O + Oxaloacetate (R00351, EC 2.3.3.1, 2.3.3.5). Catalysed by citrate synthase: citZ (MTP04_27070).
2) Citrate <=> Isocitrate. Citrate <=> cis-Aconitate + H2O (R01325, EC 4.2.1.3). Catalysed by aconitate hydratase: citB_1 (MTP04_18550), citB_2 (MTP04_29950). Then: Isocitrate <=> cis-Aconitate + H2O (R01900, EC 4.2.1.3). Catalysed by aconitate hydratase: citB_1, citB_2. Alternatively: Citrate <=> Isocitrate (R01324, EC 4.2.1.3). Catalysed by aconitate hydratase: citB_1, citB_2.
3) Isocitrate => 2-Oxoglutarate. Isocitrate + NADP+ <=> Oxalosuccinate + NADPH + H+ (R01899, EC 1.1.1.42). Catalysed by isocitrate dehydrogenase: MTP04_27060. Then: Oxalosuccinate <=> 2-Oxoglutarate + CO2 (R00268, EC 1.1.1.42). Catalysed by isocitrate dehydrogenase: MTP04_27060. Alternatively: Isocitrate + NADP+ <=> 2-Oxoglutarate + CO2 + NADPH + H+ (R00267, EC 1.1.1.42). Catalysed by isocitrate dehydrogenase: MTP04_27060.
4) 2-Oxoglutarate + Enzyme N6-(lipoyl)lysine => [Dihydrolipoyllysine-residue succinyltransferase] S-succinyldihydrolipoyllysine. 2-Oxoglutarate + Thiamin diphosphate <=> 3-Carboxy-1-hydroxypropyl-ThPP + CO2 (R00621, EC 1.2.4.2). Catalysed by 2-oxoglutarate dehydrogenase E1 component: odhA (MTP04_17130). Then: 3-Carboxy-1-hydroxypropyl-ThPP + Enzyme N6-(lipoyl)lysine <=> [Dihydrolipoyllysine-residue succinyltransferase] S-succinyldihydrolipoyllysine + Thiamin diphosphate (R03316, EC 1.2.4.2). Catalysed by 2-oxoglutarate dehydrogenase E1 component: odhA. Alternatively: 2-Oxoglutarate + Enzyme N6-(lipoyl)lysine <=> [Dihydrolipoyllysine-residue succinyltransferase] S-succinyldihydrolipoyllysine + CO2 (R01700, EC 1.2.4.2). Catalysed by 2-oxoglutarate dehydrogenase E1 component: odhA.
5) [Dihydrolipoyllysine-residue succinyltransferase] S-succinyldihydrolipoyllysine <=> Succinyl-CoA + Enzyme N6-(dihydrolipoyl)lysine. Succinyl-CoA + Enzyme N6-(dihydrolipoyl)lysine <=> CoA + [Dihydrolipoyllysine-residue succinyltransferase] S-succinyldihydrolipoyllysine (R02570, EC 2.3.1.61). Catalysed by 2-oxoglutarate dehydrogenase E2 component (dihydrolipoamide succinyltransferase): odhB (MTP04_17140).
6) Enzyme N6-(dihydrolipoyl)lysine <=> Enzyme N6-(lipoyl)lysine. Enzyme N6-(dihydrolipoyl)lysine + NAD+ <=> Enzyme N6-(lipoyl)lysine + NADH + H+ (R07618, EC 1.8.1.4). Catalysed by dihydrolipoyl dehydrogenase: pdhD (MTP04_11200), MTP04_21740.
* Alternative to steps 4-5: 2-Oxoglutarate <=> Succinyl-CoA. 2 Reduced ferredoxin + Succinyl-CoA + CO2 + 2 H+ <=> 2 Oxidized ferredoxin + 2-Oxoglutarate + CoA (R01197, EC 1.2.7.11, 1.2.7.3). Catalysed by 2-oxoglutarate/2-oxoacid ferredoxin oxidoreductase subunit alpha: porA (MTP04_13730); 2-oxoglutarate/2-oxoacid ferredoxin oxidoreductase subunit beta: MTP04_13740.
7) Succinyl-CoA <=> Succinate. ATP + Succinate + CoA <=> ADP + Orthophosphate + Succinyl-CoA (R00405, EC 6.2.1.5). Catalysed by succinyl-CoA synthetase alpha subunit: sucD (MTP04_12550); succinyl-CoA synthetase beta subunit: sucC (MTP04_12540). Alternatively: Succinyl-CoA + Acetate <=> Acetyl-CoA + Succinate (R10343, EC 2.8.3.18). Catalysed by succinyl-CoA:acetate CoA-transferase: MTP04_19170, MTP04_35560.
8) Succinate <=> Fumarate. Quinone + Succinate <=> Hydroquinone + Fumarate (R02164, EC 1.3.5.1). Catalysed by succinate dehydrogenase flavoprotein subunit: sdhA (MTP04_26380); succinate dehydrogenase iron-sulfur subunit: sdhB (MTP04_26370); succinate dehydrogenase cytochrome b subunit: sdhC (MTP04_26390).
9) Fumarate <=> (S)-Malate. (S)-Malate <=> Fumarate + H2O (R01082, EC 4.2.1.2). Catalysed by fumarate hydratase, class I: MTP04_32130; fumarate hydratase, class II: fumC (MTP04_01270).
10) (S)-Malate => Oxaloacetate. (S)-Malate + NAD+ <=> Oxaloacetate + NADH + H+ (R00342, EC 1.1.1.37). Catalysed by malate dehydrogenase: mdh (MTP04_27050). Alternatively: (S)-Malate + Quinone <=> Oxaloacetate + Hydroquinone (R00361, EC 1.1.5.4). Catalysed by malate dehydrogenase (quinone): mqo (MTP04_19210).

Pyruvate oxidation, pyruvate => acetyl-CoA (module M00307, complete in this genome)
1) Pyruvate + Thiamin diphosphate => 2-(alpha-Hydroxyethyl)thiamine diphosphate. Pyruvate + Thiamin diphosphate <=> 2-(alpha-Hydroxyethyl)thiamine diphosphate + CO2 (R00014, EC 1.2.4.1). Catalysed by pyruvate dehydrogenase E1 component subunit alpha: pdhA (MTP04_11170); pyruvate dehydrogenase E1 component subunit beta: pdhB (MTP04_11180).
2) 2-(alpha-Hydroxyethyl)thiamine diphosphate + Enzyme N6-(lipoyl)lysine <=> [Dihydrolipoyllysine-residue acetyltransferase] S-acetyldihydrolipoyllysine + Thiamin diphosphate (R03270, EC 1.2.4.1). Catalysed by pyruvate dehydrogenase E1 component subunit alpha: pdhA; pyruvate dehydrogenase E1 component subunit beta: pdhB.
3) [Dihydrolipoyllysine-residue acetyltransferase] S-acetyldihydrolipoyllysine <=> Acetyl-CoA + Enzyme N6-(dihydrolipoyl)lysine. Acetyl-CoA + Enzyme N6-(dihydrolipoyl)lysine <=> CoA + [Dihydrolipoyllysine-residue acetyltransferase] S-acetyldihydrolipoyllysine (R02569, EC 2.3.1.12). Catalysed by pyruvate dehydrogenase E2 component (dihydrolipoyllysine-residue acetyltransferase): pdhC (MTP04_11190).
* Alternative to steps 1-3: Pyruvate => Acetyl-CoA. Pyruvate + CoA + NAD+ <=> Acetyl-CoA + CO2 + NADH + H+ (R00209, EC 1.2.1.104). Catalysed by pyruvate dehydrogenase E1 component subunit alpha: pdhA; pyruvate dehydrogenase E1 component subunit beta: pdhB; dihydrolipoyl dehydrogenase: pdhD, MTP04_21740; pyruvate dehydrogenase E2 component (dihydrolipoyllysine-residue acetyltransferase): pdhC. Alternatively: 2 Reduced ferredoxin + Acetyl-CoA + CO2 + 2 H+ <=> 2 Oxidized ferredoxin + Pyruvate + CoA (R01196, EC 1.2.7.11). Catalysed by 2-oxoglutarate/2-oxoacid ferredoxin oxidoreductase subunit alpha: porA; 2-oxoglutarate/2-oxoacid ferredoxin oxidoreductase subunit beta: MTP04_13740.
4) Enzyme N6-(dihydrolipoyl)lysine <=> Enzyme N6-(lipoyl)lysine. Reaction R07618 (pdhD, MTP04_21740), as in step 6 of module M00009.

Further reactions
* Oxaloacetate => Phosphoenolpyruvate. ATP + Oxaloacetate <=> ADP + Phosphoenolpyruvate + CO2 (R00341, EC 4.1.1.49). Catalysed by phosphoenolpyruvate carboxykinase (ATP): pckA (MTP04_28110).
* Pyruvate => Oxaloacetate. ATP + Pyruvate + HCO3- <=> ADP + Orthophosphate + Oxaloacetate (R00344, EC 6.4.1.1). Catalysed by pyruvate carboxylase: pyc (MTP04_11410).

Modules complete in this genome
* Citrate cycle, first carbon oxidation, oxaloacetate => 2-oxoglutarate (M00010)
* Citrate cycle, second carbon oxidation, 2-oxoglutarate => oxaloacetate (M00011)
* Gluconeogenesis, oxaloacetate => fructose-6P (M00003)
* Citrate cycle (TCA cycle, Krebs cycle) (M00009)
* Pyruvate oxidation, pyruvate => acetyl-CoA (M00307)
